One subsystem of blankName (saracardoso/Metabolic_Models), a genome-scale metabolic model of Homo sapiens: 21 reactions and 14 genes.

1. MAR03218, EC 1.3.8.7, 1.3.8.8, 1.3.8.9, 1.3.99.-
   (13Z)-docosenoyl-CoA + FAD -> FADH2 + trans,cis-2,13-docosadienoyl-CoA  (mitochondria)
   Genes: ACADVL or ACADL or ACADM or ACAD9

2. MAR03219, EC 4.2.1.17
   H2O + trans,cis-2,13-docosadienoyl-CoA -> 3(S)-hydroxy-13-cis-docosenoyl-CoA  (mitochondria)
   Genes: HADHA and EHHADH and ECHS1

3. MAR03220, EC 1.1.1.35, 1.1.1.211
   3(S)-hydroxy-13-cis-docosenoyl-CoA + NAD+ -> 3-oxo-13cis-docosenoyl-CoA + H+ + NADH  (mitochondria)
   Genes: HSD17B10 and HADHA and HADH

4. MAR03221, EC 2.3.1.16, 1.1.1.211
   3-oxo-13cis-docosenoyl-CoA + CoA -> (11Z)-eicosenoyl-CoA + acetyl-CoA  (mitochondria)
   Genes: HADHA and HADHB and ACAA2

5. MAR03222, EC 1.3.8.7, 1.3.8.8, 1.3.8.9, 1.3.99.-
   (11Z)-eicosenoyl-CoA + FAD -> FADH2 + trans,cis-2,11-eicosadienoyl-CoA  (mitochondria)
   Genes: ACADVL or ACADL or ACADM or ACAD9

6. MAR03223, EC 4.2.1.17
   H2O + trans,cis-2,11-eicosadienoyl-CoA -> 3(S)-hydroxy-11-cis-eicosenoyl-CoA  (mitochondria)
   Genes: HADHA and EHHADH and ECHS1

7. MAR03224, EC 1.1.1.35, 1.1.1.211
   3(S)-hydroxy-11-cis-eicosenoyl-CoA + NAD+ -> 3-oxo-11-cis-eicosenoyl-CoA + H+ + NADH  (mitochondria)
   Genes: HSD17B10 and HADHA and HADH

8. MAR03225, EC 2.3.1.16, 1.1.1.211
   3-oxo-11-cis-eicosenoyl-CoA + CoA -> acetyl-CoA + oleoyl-CoA  (mitochondria)
   Genes: HADHA and HADHB and ACAA2

9. MAR03226, EC 1.3.8.7, 1.3.8.8, 1.3.8.9, 1.3.99.-
   FAD + oleoyl-CoA -> FADH2 + trans,cis-octadeca-2,9-dienoyl-CoA  (mitochondria)
   Genes: ACADVL or ACADL or ACADM or ACAD9

10. MAR03227, EC 4.2.1.17
   H2O + trans,cis-octadeca-2,9-dienoyl-CoA -> (S)-3-hydroxyoleyleoyl-CoA  (mitochondria)
   Genes: HADHA and EHHADH and ECHS1

11. MAR03228, EC 1.1.1.35, 1.1.1.211
   (S)-3-hydroxyoleyleoyl-CoA + NAD+ -> 3-oxooleoyl-CoA + H+ + NADH  (mitochondria)
   Genes: HSD17B10 and HADHA and HADH

12. MAR03229, EC 2.3.1.16, 1.1.1.211
   3-oxooleoyl-CoA + CoA -> 7-hexadecenoyl-CoA + acetyl-CoA  (mitochondria)
   Genes: HADHA and HADHB and ACAA2 Closed in the default model.

13. MAR03230, EC 1.3.8.7, 1.3.8.8, 1.3.8.9, 1.3.99.-
   7-hexadecenoyl-CoA + FAD -> FADH2 + trans,cis-hexadeca-2,7-dienoyl-CoA  (mitochondria)
   Genes: ACADVL or ACADL or ACADM or ACAD9
   Evidence: PMID 1047780, 8973539, 11135616

14. MAR03231, EC 4.2.1.17
   H2O + trans,cis-hexadeca-2,7-dienoyl-CoA -> (S)-3-hydroxy-7-hexadecenoyl-CoA  (mitochondria)
   Genes: HADHA and EHHADH and ECHS1
   Evidence: PMID 9920399, 10407780, 9568246, 7923814

15. MAR03232, EC 1.1.1.35, 1.1.1.211
   (S)-3-hydroxy-7-hexadecenoyl-CoA + NAD+ -> 3-oxo-7-hexadecenoyl-CoA + H+ + NADH  (mitochondria)
   Genes: HSD17B10 and HADHA and HADH
   Evidence: PMID 7923814, 8319713, 11427448, 9920399

16. MAR03233, EC 2.3.1.16, 1.1.1.211
   3-oxo-7-hexadecenoyl-CoA + CoA -> 5-tetradecenoyl-CoA + acetyl-CoA  (mitochondria)
   Genes: HADHA and HADHB and ACAA2
   Evidence: PMID 7923814, 9920399, 9568246

17. MAR03234, EC 1.3.8.7, 1.3.8.8, 1.3.8.9, 1.3.99.-
   5-tetradecenoyl-CoA + FAD -> FADH2 + trans,cis-myristo-2,5-dienoyl-CoA  (mitochondria)
   Genes: ACADVL or ACADL or ACADM or ACAD9
   Evidence: PMID 1047780, 8973539, 11135616

18. MAR03235, EC 4.2.1.17
   H2O + trans,cis-myristo-2,5-dienoyl-CoA -> cis-(3S)-hydroxytetradec-5-enoyl-CoA  (mitochondria)
   Genes: HADHA and EHHADH and ECHS1
   Evidence: PMID 9568246, 7923814, 9920399, 10407780

19. MAR03236, EC 1.1.1.35, 1.1.1.211
   cis-(3S)-hydroxytetradec-5-enoyl-CoA + NAD+ -> 3-oxomyrist-5-enoyl-CoA + H+ + NADH  (mitochondria)
   Genes: HSD17B10 and HADHA and HADH
   Evidence: PMID 8319713, 11427448, 9920399, 7923814

20. MAR03237, EC 2.3.1.16, 1.1.1.211
   3-oxomyrist-5-enoyl-CoA + CoA -> (3Z)-dodecenoyl-CoA + acetyl-CoA  (mitochondria)
   Genes: HADHA and HADHB and ACAA2
   Evidence: PMID 9920399, 9568246, 7923814

21. MAR03239, EC 5.3.3.8, 5.3.3.-
   (2E)-dodecenoyl-CoA <-> (3Z)-dodecenoyl-CoA  (mitochondria)
   Genes: ECH1 or ECI1 or ECI2
   Evidence: PMID 8486162
   Rhea 23719, 23716; KEGG R04100; MetaNetX MNXR97183

Subsystem: Beta oxidation of unsaturated fatty acids (n-9) (mitochondrial)